One subsystem of Path2Models BMID000000140210, a genome-scale metabolic model of Streptomyces scabies (strain 87.22): 11 reactions and 16 genes.
The model assigns no subsystems; reactions are grouped by the KEGG pathway of their KEGG reaction, so a group may be only a fragment of its pathway. Arrows are two-way because the pipeline did not curate directions.

- 2 H(+) + 3 H2O + 3 NADP(+) + hydrogen selenide <=> 5 H(+) + selenous acid + 3 NADPH in the intracellular. Hydrogen selenide:NADP+ oxidoreductase (EC 1.8.1.2, 1.8.1.9), encoded by SCAB_23871 or SCAB_45931 or SCAB_62661 or SCAB_84661.
- H(+) + selenous acid + 4 glutathione <=> glutathione disulfide(2-) + 3 H2O + selenodiglutathione(2-) in the intracellular. R09367, no gene assigned.
- H(+) + L-alanine zwitterion + an oxidized electron acceptor + hydrogen selenide <=> AH2 + L-selenocysteine zwitterion in the intracellular. L-selenocysteine selenide-lyase (L-alanine-forming) (EC 4.4.1.16), encoded by SCAB_70071.
- H(+) + O-phosphonato-L-homoserine(2-) + L-selenocysteine zwitterion <=> H(+) + L-selenocystathionine + phosphate in the intracellular. O-phosphorylhomoserine:selenocysteine Se-(3-amino-3-carboxypropyl)transferase (EC 2.5.1.-, 2.5.1.48), encoded by SCAB_34371.
- H(+) + L-selenocystathionine + succinate(2-) <=> L-selenocysteine zwitterion + O-succinyl-L-homoserinate(1-) in the intracellular. O4-succinyl-L-homoserine:L-selenocysteine Se-(3-amino-3-carboxypropyl)transferase (EC 2.5.1.48), encoded by SCAB_34371.
- 2 H(+) + selenic acid + ATP <=> 2 H(+) + diphosphate(3-) + adenosine 5'-phosphoselenate in the intracellular. ATP:selenate adenylyltransferase (EC 2.7.7.4), encoded by SCAB_19811 or SCAB_19821 or MetaCyc_GJ76_1879_MONOMER or MetaCyc_GJ76_1880_MONOMER or MetaCyc_GJ76_2983_MONOMER.
- diphosphate(3-) + AMP + Sem-tRNA(Met) <=> L-selenomethionine + ATP + tRNA(Met) in the intracellular. Selenomethionine:tRNAMet ligase (AMP-forming) (EC 6.1.1.10), encoded by SCAB_11941 or SCAB_44841.
- NH4(+) + 2-oxobutanoate + methylselenol <=> L-selenomethionine + H2O in the intracellular. Selenomethionine methanethiol-lyase (deaminating) (EC 4.4.1.1, 4.4.1.11), encoded by SCAB_77941 or SCAB_46251.
- 5 H(+) + L-selenomethionine + tetrahydropteroyltri-L-glutamate(4-) <=> 5 H(+) + selenohomocysteine + 5-methyltetrahydropteroyltri-L-glutamate(4-) in the intracellular. 5-methyltetrahydropteroyltri-L-glutamate:L-selenohomocysteine Se-methyltransferase (EC 2.1.1.13, 2.1.1.14), encoded by SCAB_73321.
- H2O + Se-methyl-L-selenocysteine zwitterion <=> NH4(+) + pyruvate + methylselenol in the intracellular. Se-methyl-L-selenocysteine methaneselenol-lyase (deaminating; pyruvate-forming) (EC 4.4.1.16), encoded by SCAB_70071.
- 2 H2O + 2 NADP(+) + methylselenol <=> 2 H(+) + Methylselenic acid + 2 NADPH in the intracellular. methaneselenol:NADP+ oxidoreductase (EC 1.8.1.9), encoded by SCAB_23871 or SCAB_45931 or SCAB_62661 or SCAB_84661.

Subsystem: Selenocompound metabolism